Purine metabolism in Synechocystis sp. PCC 6803
Subsystem of data_sd07_AG (SysBioInra/RBApy), a genome-scale metabolic model of Synechocystis sp. PCC 6803. It holds 38 reactions and 38 genes.

1. deoxyadenylate kinase (ADK_syn), EC 2.7.4.3
   ATP + dAMP ⇌ ADP + dADP  (cytosplasm)
   Genes: sll1815

2. nucleoside-diphosphate kinase (ATP_dADP) (NDPK8), EC 2.7.4.6
   ATP + dADP ⇌ ADP + dATP  (cytosplasm)
   Genes: sll1852

3. adenylate kinase (ADK1), EC 2.7.4.3
   ATP + AMP ⇌ 2 ADP  (cytosplasm)
   Genes: sll1059

4. adenylate cyclase (ADNCYC), EC 4.6.1.1
   ATP → Diphosphate + 3',5'-Cyclic AMP, Adenosine 3[-,5[-cyclic monophosphate, Cyclic adenylic acid  (cytosplasm)
   Genes: sll1161

5. ADPribose diphosphatase (ADPRDP), EC 3.6.1.13
   H2O + ADPribose → 2 H+ + AMP + alpha-D-Ribose 5-phosphate  (cytosplasm)
   Genes: (sll1054) or (slr1134)

6. adenylosuccinate synthase (ADSS), EC 6.3.4.4
   GTP + L-Aspartate + IMP → 2 H+ + Phosphate + N6-(1,2-Dicarboxyethyl)-AMP + GDP  (cytosplasm)
   Genes: sll1823

7. adenylsuccinate lyase (ADSL1r), EC 4.3.2.2
   N6-(1,2-Dicarboxyethyl)-AMP ⇌ AMP + Fumarate  (cytosplasm)
   Genes: sll0421

8. adenylosuccinate lyase (ADSL2r), EC 4.3.2.2
   (S)-2-[5-Amino-1-(5-phospho-D-ribosyl)imidazole-4-carboxamido]succinate ⇌ 5-Amino-1-(5-Phospho-D-ribosyl)imidazole-4-carboxamide + Fumarate  (cytosplasm)
   Genes: sll0421

9. adenine phosphoribosyltransferase (ADPT2), EC 2.4.2.7
   Diphosphate + 5-Amino-1-(5-Phospho-D-ribosyl)imidazole-4-carboxamide ⇌ 5-Phospho-alpha-D-ribose 1-diphosphate + C04051  (cytosplasm)
   Genes: sll1430

10. adenine phosphoribosyltransferase (ADPT), EC 2.4.2.7
   Adenine + 5-Phospho-alpha-D-ribose 1-diphosphate → Diphosphate + AMP  (cytosplasm)
   Genes: sll1430

11. glutamine phosphoribosyldiphosphate amidotransferase (GLUPRT), EC 2.4.2.14
   H2O + L-Glutamine + 5-Phospho-alpha-D-ribose 1-diphosphate → Diphosphate + L-Glutamate + 5-Phospho-beta-D-ribosylamine  (cytosplasm)
   Genes: sll0757

12. phosphoribosylglycinamide synthetase (PRAGS), EC 6.3.4.13
   ATP + Glycine + 5-Phospho-beta-D-ribosylamine → ADP + H+ + Phosphate + N1-(5-Phospho-D-ribosyl)glycinamide  (cytosplasm)
   Genes: slr1159

13. phosphoribosylglycinamide formyltransferase (GARFT), EC 2.1.2.2
   10-Formyltetrahydrofolate + N1-(5-Phospho-D-ribosyl)glycinamide ⇌ H+ + 5,6,7,8-Tetrahydrofolate + N2-Formyl-N1-(5-phospho-D-ribosyl)glycinamide  (cytosplasm)
   Genes: (slr0477) or (slr0861)

14. phosphoribosylformylglycinamidine synthase (PRFGS), EC 6.3.5.3
   ATP + H2O + L-Glutamine + N2-Formyl-N1-(5-phospho-D-ribosyl)glycinamide → ADP + H+ + Phosphate + L-Glutamate + 2-(Formamido)-N1-(5-phospho-D-ribosyl)acetamidine  (cytosplasm)
   Genes: (sll1056) or (slr0520)

15. phosphoribosylaminoimidazole synthase (PRAIS), EC 6.3.3.1
   ATP + 2-(Formamido)-N1-(5-phospho-D-ribosyl)acetamidine → ADP + 2 H+ + Phosphate + 5-amino-1-(5-phospho-D-ribosyl)imidazole  (cytosplasm)
   Genes: slr0838

16. phosphoribosylaminoimidazole carboxylase (AIRCr), EC 4.1.1.21
   CO2 + 5-amino-1-(5-phospho-D-ribosyl)imidazole ⇌ H+ + 5-amino-1-(5-phospho-D-ribosyl)imidazole-4-carboxylate  (cytosplasm)
   Genes: sll0901 and sll0578

17. phosphoribosylaminoimidazolesuccinocarboxamide synthase (PRASCS), EC 6.3.2.6
   ATP + L-Aspartate + 5-amino-1-(5-phospho-D-ribosyl)imidazole-4-carboxylate ⇌ ADP + H+ + Phosphate + (S)-2-[5-Amino-1-(5-phospho-D-ribosyl)imidazole-4-carboxamido]succinate  (cytosplasm)
   Genes: slr1226

18. phosphoribosylaminoimidazolecarboxamide formyltransferase (AICART), EC 2.1.2.3
   5-Amino-1-(5-Phospho-D-ribosyl)imidazole-4-carboxamide + 10-Formyltetrahydrofolate ⇌ 5-Formamido-1-(5-phospho-D-ribosyl)imidazole-4-carboxamide + 5,6,7,8-Tetrahydrofolate  (cytosplasm)
   Genes: slr0597

19. IMP cyclohydrolase (IMPC), EC 3.5.4.10
   H2O + IMP ⇌ 5-Formamido-1-(5-phospho-D-ribosyl)imidazole-4-carboxamide  (cytosplasm)
   Genes: slr0597

20. AMP nucleosidase (AMPN), EC 3.2.2.4
   H2O + AMP → alpha-D-Ribose 5-phosphate + Adenine  (cytosplasm)

21. guanylate cyclase (GUACYC), EC 4.6.1.2
   GTP → Diphosphate + 3',5'-Cyclic GMP  (cytosplasm)
   Genes: (slr1991) or (sll0646)

22. IMP dehydrogenase (IMPD), EC 1.1.1.205
   NAD+ + H2O + IMP → H+ + NADH + Xanthosine 5'-phosphate  (cytosplasm)
   Genes: slr1722

23. GMP synthase (GMPS2), EC 6.3.5.2
   ATP + H2O + L-Glutamine + Xanthosine 5'-phosphate → 2 H+ + Diphosphate + L-Glutamate + AMP + GMP  (cytosplasm)
   Genes: slr0213

24. guanylate kinase (GMP_ATP) (GK1), EC 2.7.4.8
   ATP + GMP ⇌ ADP + GDP  (cytosplasm)
   Genes: slr1123

25. nucleoside-diphosphate kinase (ATP_GDP) (NDPK1), EC 2.7.4.6
   ATP + GDP ⇌ ADP + GTP  (cytosplasm)
   Genes: sll1852

26. nucleoside-diphosphate kinase (ATP_dIDP) (NDPK10), EC 2.7.4.6
   ATP + dIDP ⇌ ADP + dITP  (cytosplasm)
   Genes: sll1852

27. nucleoside-diphosphate kinase (ATP_IDP) (NDPK9), EC 2.7.4.6
   ATP + IDP ⇌ ADP + ITP  (cytosplasm)
   Genes: sll1852

28. ribonucleoside-diphosphate reductase (ADP) (RNDR1), EC 1.17.4.1
   ADP + Reduced thioredoxin → H2O + dADP + Oxidized thioredoxin  (cytosplasm)
   Genes: slr1164 and slr0591

29. ribonucleoside-diphosphate reductase (GDP) (RNDR2), EC 1.17.4.1
   GDP + Reduced thioredoxin → H2O + dGDP + Oxidized thioredoxin  (cytosplasm)
   Genes: slr1164 and slr0591

30. nucleoside-diphosphate kinase (ATP_dGDP) (NDPK5), EC 2.7.4.6
   ATP + dGDP ⇌ ADP + dGTP  (cytosplasm)
   Genes: sll1852

31. Nucleoside triphosphate tripolyhydrolase (NTPTP1), EC 3.1.5.1
   H2O + dGTP → Inorganic triphosphate + Deoxyguanosine  (cytosplasm)
   Genes: sll0398

32. urease (UREA), EC 3.5.1.5
   2 H+ + H2O + Urea → CO2 + 2 Ammonium  (cytosplasm)
   Genes: slr1256 and sll0420 and sll1750 and sll1639 and slr1219 and slr1899 and sll0643

33. Nucleoside triphosphate pyrophosphorylase (ctp) (NTPP4), EC 3.6.1.19
   H2O + CTP → H+ + Diphosphate + CMP  (cytosplasm)
   Genes: sll1005

34. 5'-nucleotidase (CMP) (NTD4), EC 3.1.3.5
   H2O + CMP → Phosphate + Cytidine  (cytosplasm)
   Genes: (sll1108) or (sll1459)

35. Cytidine hydrolase (CYTDH), EC 3.2.2.8
   H2O + Cytidine → Cytosine + D-Ribose  (cytosplasm)

36. Nucleoside triphosphate pyrophosphorylase (gtp) (NTPP2), EC 3.6.1.19
   H2O + GTP → H+ + Diphosphate + GMP  (cytosplasm)
   Genes: sll1005

37. Nucleoside triphosphate pyrophosphorylase (utp) (NTPP8), EC 3.6.1.19
   H2O + UTP → H+ + Diphosphate + UMP  (cytosplasm)
   Genes: sll1005

38. 5'-nucleotidase (AMP) (NTD7), EC 3.1.3.5
   H2O + AMP → Phosphate + Adenosine  (cytosplasm)
   Genes: (sll1108) or (sll1459)

Genes: sll1815, sll1059, sll1161, sll1054, slr1134, sll1430, sll0421, sll1823, slr0597, sll0901, sll0578, slr0477, slr0861, slr1123, sll0757, slr0213, slr1991, sll0646, slr1722, sll1852, sll0398, slr1159, slr0838, slr1226, sll1056, slr0520, slr1164, slr0591, slr1256, sll0420, sll1750, sll1639, slr1219, slr1899, sll0643, sll1005, sll1108, sll1459